One subsystem of SRR9220513.asm1 (Gibbons-Lab/2021_microbiome_course_data), a genome-scale metabolic model of an organism or community that the file does not name: 3 reactions and 4 genes.
The model file names no subsystems; reactions are grouped by the subsystem or pathway that their identifiers have in BiGG, VMH, KEGG or MetaCyc, so a group may be only a fragment of its pathway.

- H2O + N6-Acetyl-LL-2,6-diaminoheptanedioate <-> LL-2,6-Diaminoheptanedioate + Acetate in the cytosol. N-acetyl-L,L-diaminopimelate deacetylase (EC 3.5.1.47), encoded by k141_164_14 or k141_56_3.
- 2,3-Dihydrodipicolinate + H+ + NADH -> NAD+ + 2,3,4,5-Tetrahydrodipicolinate in the cytosol. Dihydrodipicolinate reductase (NADH) reversible (EC 1.3.1.26), encoded by k141_164_10.
- Acetyl-CoA + H2O + 2,3,4,5-Tetrahydrodipicolinate <-> CoA + N-Acetyl-L-2-amino-6-oxopimelate in the cytosol. L-2,3,4,5-tetrahydrodipicolinate N2-acetyltransferase (EC 2.3.1.-, 2.3.1.89), encoded by k141_164_11.

Subsystem: Lysine biosynthesis